A KEGG organism pathway
Organism: Lacticaseibacillus paracasei subsp. paracasei (Prokaryotes > Bacteria > Bacilli > Lacticaseibacillus)
Genes are placed on KEGG's reference pathway by orthology. The organism may not use every step.

## Reaction sequence 1
Step 1: Ascorbate => L-Ascorbate 6-phosphate. Protein N(pi)-phospho-L-histidine + Ascorbate <=> Protein histidine + L-Ascorbate 6-phosphate (R07671, EC 2.7.1.194). Catalysed by ascorbate PTS system EIIA or EIIAB component: LBPC_2690; ascorbate PTS system EIIB component: LBPC_0326, LBPC_2688; ascorbate PTS system EIIC component: LBPC_0327, LBPC_2689.
Step 2: L-Ascorbate 6-phosphate => 3-Dehydro-L-gulonate 6-phosphate. L-Ascorbate 6-phosphate + H2O <=> 3-Dehydro-L-gulonate 6-phosphate (R07677, EC 3.1.1.-). Catalysed by L-ascorbate 6-phosphate lactonase: LBPC_2691.
Step 3: 3-Dehydro-L-gulonate 6-phosphate => L-Xylulose 5-phosphate. 3-Dehydro-L-gulonate 6-phosphate + H+ <=> L-Xylulose 5-phosphate + CO2 (R07125, EC 4.1.1.85). Catalysed by 3-dehydro-L-gulonate-6-phosphate decarboxylase: LBPC_2687.
Step 4: L-Xylulose 5-phosphate => L-Ribulose 5-phosphate. L-Ribulose 5-phosphate <=> L-Xylulose 5-phosphate (R03244, EC 5.1.3.22). Catalysed by L-ribulose-5-phosphate 3-epimerase: LBPC_2685.
Step 5: L-Ribulose 5-phosphate <=> D-Xylulose 5-phosphate (R05850, EC 5.1.3.4). Catalysed by L-ribulose-5-phosphate 4-epimerase: LBPC_2683.

Name of this pathway: Ascorbate and aldarate metabolism - Lacticaseibacillus paracasei subsp. paracasei
KEGG pathway lpap00053
Class: Metabolism > Carbohydrate metabolism

## Modules complete in this genome
Ascorbate degradation, ascorbate => D-xylulose-5P (M00550)
